Phosphonate and phosphinate metabolism in an organism or community that the file does not name
Subsystem of S69_minglc_871_04-11-2021 (andreas-wagner-uzh/community-assembly-2022), a genome-scale metabolic model of an organism or community that the file does not name. It holds 3 reactions.
The model file names no subsystems; reactions are grouped by the subsystem or pathway that their identifiers have in BiGG, VMH, KEGG or MetaCyc, so a group may be only a fragment of its pathway.

1. Phosphoenolpyruvate 2,3-phosphonomutase (R00661)
   Phosphoenolpyruvate <-> 3-Phosphonopyruvate  (cytosol)

2. rxn02844 (R04051)
   L-Glutamate + 3-Phosphonopyruvate -> 2-Oxoglutarate + Phosphonoalanine  (cytosol)

3. rxn02962 (R04248)
   H2O2 + Ciliatine -> Phosphate + etha  (cytosol)